One subsystem of blankName (saracardoso/Metabolic_Models), a genome-scale metabolic model of Homo sapiens: 8 reactions and 205 genes.

reaction | equation | compartment | EC | gene rule | PMID
MAR07624 | [protein]-omega-N-(ADP-D-ribosyl)-L-arginine + H2O -> [protein]-L-arginine + ADP-ribose | cytosol | 3.2.2.19 | ADPRH | - Closed in the default model.
MAR07622 | [protein]-L-arginine + H2O -> [protein]-L-citrulline + NH4+ | cytosol | 3.5.3.15 | PADI2 or PADI3 or PADI1 or PADI4 or PADI6 | - Closed in the default model.
MAR09735 | [protein]-L-citrulline + H2O -> [protein] + citrulline | cytosol | - | - | - Closed in the default model.
MAR07282 | [protein] + asparagine -> [protein]-L-asparagine + H2O | cytosol | - | - | - Closed in the default model.
MAR07621 | [protein] + arginine -> [protein]-L-arginine + H2O | cytosol | - | - | - Closed in the default model.
MAR07626 | H2O + N(omega)-(ADP-D-ribosyl)-L-arginine -> ADP-ribose + arginine | cytosol | 3.2.2.19 | ADPRH | - Closed in the default model.
MAR07617 | [protein]-L-tyrosine + ATP -> [protein]-tyrosine-phosphate + ADP + H+ | cytosol | 2.7.10.1, 2.7.10.2, 2.7.12.1, 2.7.12.2 | (ERBB2 and EGFR) or (MAP2K2 and MAP2K1) or (PTK2B and EPHA1 and LCK) or (FLT4 and KDR) or FGR or MATK or DYRK4 or BTK or FYN or CLK1 or INSRR or MUSK or MAP2K3 or EPHA3 or ROS1 or STYK1 or TNK2 or LTK or ERBB3 or MAP2K4 or TIE1 or FGFR2 or FGFR3 or TESK2 or EPHA8 or TXK or MAP2K7 or FGFR1 or EPHA6 or TYRO3 or JAK2 or ABL1 or PTK6 or HCK or BMX or FLT1 or CSK or DYRK1B or TYK2 or JAK3 or MET or EPHB6 or TESK1 or MAP2K6 or FRK or PTK7 or TTK or CLK4 or ITK or PDGFRB or ZAP70 or EPHA4 or TEK or FLT3 or SRMS or DYRK2 or EPHB2 or PDGFRA or EPHA7 or TEC or BLK or MAP2K5 or IGF1R or NTRK3 or LMTK3 or EPHA2 or ABL2 or DYRK3 or EPHA5 or NTRK2 or FER or MERTK or EPHB1 or KIT or DYRK1A or FGFR4 or JAK1 or DDR2 or RYK or MST1R or LMTK2 or SYK or RET or AXL or SPRYD3 or PBK or ROR2 or PTK2 or ALK or INSR or PEAK1 or TNK1 or YES1 or CLK2 or ERBB4 or CLK3 or FES or CSF1R or EPHB3 or EPHA10 or ROR1 or EPHB4 or SRC or NTRK1 or DDR1 or INSL3 or LYN or PRAG1 | - Closed in the default model.
MAR07618 | [protein]-tyrosine-phosphate + H2O -> [protein]-L-tyrosine + Pi | cytosol | 3.1.3.48 | PTPRN or PTPRU or EYA2 or PTPN3 or PTPN21 or PTPN18 or PTPN23 or CDC14A or DUSP13B or PTPRH or PTPRC or CDC14B or DUSP12 or SSH1 or PTPN4 or MTMR3 or CDKN3 or CDC25B or EYA1 or PTPRS or PTPRZ1 or DUSP3 or PTPMT1 or PTPN5 or DUSP16 or PTPN6 or PTP4A1 or EYA4 or EPM2A or DUSP22 or DNAJC6 or DUSP1 or DUSP4 or PTPRB or PTPN12 or STYXL1 or DUSP9 or PTPRE or PTPRA or DUSP26 or PTPN22 or DUSP5 or DUSP6 or SSH2 or PTPRF or DUSP10 or ACP1 or PTPN7 or DUSP11 or PTPRG or PTPRJ or DUSP15 or PTPRO or PTPN14 or PTPRK or PTPRR or PTPRD or PTPRN2 or DUSP2 or PTPDC1 or EYA3 or CDC25C or DUSP23 or DUSP19 or PTPN13 or CDC25A or DUSP7 or DUSP18 or PTPN9 or FRMPD2 or SSH3 or PTPRM or PTPN2 or PTPN11 or PTP4A2 or PTP4A3 or DUSP8 or DUSP28 or DUSP29 or DUSP21 or PTPRT or PTPN1 or STYXL2 or CHMP4A or TPTE or DUSP14 | - Closed in the default model.

Genes: ERBB2, EGFR, MAP2K2, MAP2K1, PTK2B, EPHA1, LCK, FLT4, KDR, FGR, MATK, DYRK4, BTK, FYN, CLK1, INSRR, MUSK, MAP2K3, EPHA3, ROS1, STYK1, TNK2, LTK, ERBB3, MAP2K4, TIE1, FGFR2, FGFR3, TESK2, EPHA8, TXK, MAP2K7, FGFR1, EPHA6, TYRO3, JAK2, ABL1, PTK6, HCK, BMX, FLT1, CSK, DYRK1B, TYK2, JAK3, MET, EPHB6, TESK1, MAP2K6, FRK, PTK7, TTK, CLK4, ITK, PDGFRB, ZAP70, EPHA4, TEK, FLT3, SRMS, DYRK2, EPHB2, PDGFRA, EPHA7, TEC, BLK, MAP2K5, IGF1R, NTRK3, LMTK3, EPHA2, ABL2, DYRK3, EPHA5, NTRK2, FER, MERTK, EPHB1, KIT, DYRK1A, FGFR4, JAK1, DDR2, RYK, MST1R, LMTK2, SYK, RET, AXL, SPRYD3, PBK, ROR2, PTK2, ALK, INSR, PEAK1, TNK1, YES1, CLK2, ERBB4, CLK3, FES, CSF1R, EPHB3, EPHA10, ROR1, EPHB4, SRC, NTRK1, DDR1, INSL3, LYN, PRAG1, PTPRN, PTPRU, EYA2, PTPN3, PTPN21, PTPN18, PTPN23, CDC14A, DUSP13B, PTPRH, PTPRC, CDC14B, DUSP12, SSH1, PTPN4, MTMR3, CDKN3, CDC25B, EYA1, PTPRS, PTPRZ1, DUSP3, PTPMT1, PTPN5, DUSP16, PTPN6, PTP4A1, EYA4, EPM2A, DUSP22, DNAJC6, DUSP1, DUSP4, PTPRB, PTPN12, STYXL1, DUSP9, PTPRE, PTPRA, DUSP26, PTPN22, DUSP5, DUSP6, SSH2, PTPRF, DUSP10, ACP1, PTPN7, DUSP11, PTPRG, PTPRJ, DUSP15, PTPRO, PTPN14, PTPRK, PTPRR, PTPRD, PTPRN2, DUSP2, PTPDC1, EYA3, CDC25C, DUSP23, DUSP19, PTPN13, CDC25A, DUSP7, DUSP18, PTPN9, FRMPD2, SSH3, PTPRM, PTPN2, PTPN11, PTP4A2, PTP4A3, DUSP8, DUSP28, DUSP29, DUSP21, PTPRT, PTPN1, STYXL2, CHMP4A, TPTE, DUSP14, PADI2, PADI3, PADI1, PADI4, PADI6, ADPRH

Subsystem: Protein modification